One subsystem of blankName (saracardoso/Metabolic_Models), a genome-scale metabolic model of Homo sapiens: 4034 reactions and 586 genes (part 18 of 20).

reaction | equation | compartment | EC | gene rule | PMID
MAR04844 | adenosine [cytosol] + inosine [extracellular] ⇌ adenosine [extracellular] + inosine [cytosol] | several | 2.3.1.85 | FASN | 1550832, 8438778
MAR04845 | adenosine [extracellular] + Na+ [extracellular] → adenosine [cytosol] + Na+ [cytosol] | several | - | SLC28A2 or SLC28A1 or SLC28A3 | 12856181, 10772724 Closed in the default model.
MAR05032 | adenosine [cytosol] → adenosine [extracellular] | several | - | SLC29A1 or SLC29A4 or SLC29A2 | 12838422, 12006583, 14747464, 16595656, 17187757, 17279066, 7479738 Closed in the default model.
MAR06355 | adenosine [extracellular] + 2 Na+ [extracellular] → adenosine [cytosol] + 2 Na+ [cytosol] | several | - | SLC28A3 | 12856181 Closed in the default model.
MAR05031 | adenosine [cytosol] ⇌ adenosine [mitochondria] | several | - | SLC29A1 | 12838422, 12006583, 14747464, 16595656, 17187757, 17279066, 7479738
MAR07714 | adenosine [cytosol] → adenosine [lysosome] | several | - | SLC29A3 | - Closed in the default model.
Adenosine Transport Cnt3 | adenosine [extracellular] + H+ [extracellular] → adenosine [cytosol] + H+ [cytosol] | several | - | SLC29A4 or SLC28A3 | - Closed in the default model.
MAR05042 | inosine [cytosol] → inosine [extracellular] | several | - | SLC29A1 or SLC29A2 | 12838422, 12006583, 14747464, 16595656, 17187757, 17279066, 7479738 Closed in the default model.
MAR06353 | inosine [extracellular] + Na+ [extracellular] → inosine [cytosol] + Na+ [cytosol] | several | - | SLC28A2 or SLC28A3 | 12856181, 10772724 Closed in the default model.
MAR06357 | inosine [extracellular] + 2 Na+ [extracellular] → inosine [cytosol] + 2 Na+ [cytosol] | several | - | SLC28A3 | 12856181 Closed in the default model.
Inosine Transport in via Proton Symport, Reversible | H+ [extracellular] + inosine [extracellular] → H+ [cytosol] + inosine [cytosol] | several | - | SLC28A3 | - Closed in the default model.
MAR04861 | inositol [cytosol] ⇌ inositol [extracellular] | several | - | SLC2A13 | 10785372, 1313850, 1992775, 3085711, 7822436, 8240303
MAR08911 | inositol [extracellular] + Na+ [extracellular] → inositol [cytosol] + Na+ [cytosol] | several | - | SLC5A3 | - Closed in the default model.
MAR04860 | inositol [cytosol] → inositol [endoplasmic reticulum] | several | - | - | 10785372, 1313850, 1992775, 3085711, 7822436, 8240303
MAR08912 | inositol [extracellular] + 2 Na+ [extracellular] → inositol [cytosol] + 2 Na+ [cytosol] | several | - | SLC5A11 or SLC5A3 | - Closed in the default model.
MAR09611 | H+ [extracellular] + inositol [extracellular] → H+ [cytosol] + inositol [cytosol] | several | - | SLC2A13 | -
MAR04958 | ribose [cytosol] ⇌ ribose [extracellular] | several | - | - | 15234337
Ribose Transport in via Proton Symporter | H+ [extracellular] + ribose [extracellular] → H+ [cytosol] + ribose [cytosol] | several | - | - | 15234337 Closed in the default model.
MAR04983 | Na+ [extracellular] + thymidine [extracellular] → Na+ [cytosol] + thymidine [cytosol] | several | - | SLC28A1 | 12856181, 10772724 Closed in the default model.
MAR05034 | thymidine [cytosol] ⇌ thymidine [extracellular] | several | - | SLC29A1 or SLC29A2 | 12838422, 12006583, 14747464, 16595656, 17187757, 17279066, 7479738
MAR06356 | 2 Na+ [extracellular] + thymidine [extracellular] → 2 Na+ [cytosol] + thymidine [cytosol] | several | - | SLC28A3 | 12856181 Closed in the default model.
MAR05033 | thymidine [cytosol] → thymidine [mitochondria] | several | - | SLC29A1 | 12838422, 12006583, 14747464, 16595656, 17187757, 17279066, 7479738 Closed in the default model.
MAR07726 | thymidine [cytosol] → thymidine [lysosome] | several | - | SLC29A3 | - Closed in the default model.
Thymidine Transport in via Proton Symport Reversible | H+ [extracellular] + thymidine [extracellular] → H+ [cytosol] + thymidine [cytosol] | several | - | SLC28A3 | - Closed in the default model.
MAR04989 | nicotinate [cytosol] → nicotinate [extracellular] | several | - | - | 17928533 Closed in the default model.
Transport of Nicotinate | H+ [extracellular] + nicotinate [extracellular] → H+ [cytosol] + nicotinate [cytosol] | several | - | SLC22A13 | 18411268, 15728713 Closed in the default model.
Nicotinate Transport by Smct1 | Na+ [extracellular] + nicotinate [extracellular] ⇌ Na+ [cytosol] + nicotinate [cytosol] | several | - | SLC5A8 | -
MAR04992 | creatine [cytosol] ⇌ creatine [extracellular] | several | - | SLC6A8 | 11165387, 12110547, 12145274, 15918910, 3896131, 9386672
MAR08429 | creatine [extracellular] + 2 Na+ [extracellular] → creatine [cytosol] + 2 Na+ [cytosol] | several | - | SLC6A8 | -
MAR08428 | creatine [cytosol] → creatine [mitochondria] | several | - | - | - Closed in the default model.
MAR05003 | cytidine [cytosol] → cytidine [extracellular] | several | - | SLC29A1 or SLC29A2 | 12838422, 12006583, 14747464, 16595656, 17187757, 17279066, 7479738 Closed in the default model.
MAR05038 | cytidine [extracellular] + Na+ [extracellular] → cytidine [cytosol] + Na+ [cytosol] | several | - | SLC28A1 | 12856181, 10772724 Closed in the default model.
MAR07723 | cytidine [cytosol] → cytidine [mitochondria] | several | - | SLC29A1 | - Closed in the default model.
MAR08447 | cytidine [cytosol] → cytidine [nucleus] | several | - | - | - Closed in the default model.
MAR07722 | cytidine [cytosol] → cytidine [lysosome] | several | - | SLC29A3 | - Closed in the default model.
MAR06361 | cytidine [extracellular] + 2 Na+ [extracellular] → cytidine [cytosol] + 2 Na+ [cytosol] | several | - | SLC28A3 | 12856181 Closed in the default model.
Cytidine Transport in via Proton Symport, Reversible | cytidine [extracellular] + H+ [extracellular] → cytidine [cytosol] + H+ [cytosol] | several | - | SLC28A3 | - Closed in the default model.
MAR05008 | deoxyuridine [cytosol] ⇌ deoxyuridine [extracellular] | several | - | SLC29A1 or SLC29A2 | 12838422, 12006583, 14747464, 16595656, 17187757, 17279066, 7479738
MAR06352 | deoxyuridine [extracellular] + Na+ [extracellular] → deoxyuridine [cytosol] + Na+ [cytosol] | several | - | SLC28A2 or SLC28A1 or SLC28A3 | 12856181, 10772724 Closed in the default model.
MAR08868 | deoxyuridine [cytosol] → deoxyuridine [nucleus] | several | - | - | - Closed in the default model.
MAR06362 | deoxyuridine [extracellular] + 2 Na+ [extracellular] → deoxyuridine [cytosol] + 2 Na+ [cytosol] | several | - | SLC28A3 | 12856181 Closed in the default model.
MAR05013 | spermine [cytosol] ⇌ spermine [extracellular] | several | - | SLC22A1 | 1526979
Spermine Transport via Proton Antiport | H+ [cytosol] + spermine [extracellular] → H+ [extracellular] + spermine [cytosol] | several | - | - | 21749716 Closed in the default model.
MAR05021 | ascorbate [extracellular] + Na+ [extracellular] → ascorbate [cytosol] + Na+ [cytosol] | several | - | SLC23A2 or SLC23A1 | 14977409 Closed in the default model.
MAR08618 | ascorbate [cytosol] → ascorbate [extracellular] | several | - | - | - Closed in the default model.
MAR06275 | ascorbate [extracellular] + 2 Na+ [extracellular] → ascorbate [cytosol] + 2 Na+ [cytosol] | several | - | SLC23A2 or SLC23A1 | 12845532 Closed in the default model.
Transport of L-Ascorbate by Svct1 Or Svct2 Transporter | ascorbate [extracellular] + ATP [cytosol] + H2O [cytosol] + 2 Na+ [extracellular] → ADP [cytosol] + ascorbate [cytosol] + H+ [cytosol] + 2 Na+ [cytosol] + Pi [cytosol] | several | - | SLC23A2 or SLC23A1 | 18094143, 11396616, 17222174 Closed in the default model.
MAR05035 | uridine [cytosol] → uridine [extracellular] | several | - | SLC29A1 or SLC29A2 | 12838422, 12006583, 14747464, 16595656, 17187757, 17279066, 7479738 Closed in the default model.
MAR06351 | Na+ [extracellular] + uridine [extracellular] → Na+ [cytosol] + uridine [cytosol] | several | - | SLC28A2 or SLC28A1 | 12856181, 10772724 Closed in the default model.
MAR07719 | uridine [cytosol] → uridine [mitochondria] | several | - | SLC29A1 | - Closed in the default model.
MAR08862 | uridine [cytosol] → uridine [nucleus] | several | - | - | - Closed in the default model.
MAR07718 | uridine [cytosol] → uridine [lysosome] | several | - | SLC29A3 | - Closed in the default model.
MAR06358 | 2 Na+ [extracellular] + uridine [extracellular] → 2 Na+ [cytosol] + uridine [cytosol] | several | - | SLC28A3 | 12856181 Closed in the default model.
Uridine Transport in via Proton Symport Reversible | H+ [extracellular] + uridine [extracellular] → H+ [cytosol] + uridine [cytosol] | several | - | SLC28A3 | - Closed in the default model.
MAR05039 | deoxyadenosine [extracellular] + Na+ [extracellular] → deoxyadenosine [cytosol] + Na+ [cytosol] | several | - | SLC28A1 | 12856181, 10772724 Closed in the default model.
MAR06367 | deoxyadenosine [cytosol] → deoxyadenosine [extracellular] | several | - | SLC29A1 or SLC29A2 | 12838422, 12006583, 14747464, 16595656, 17187757, 17279066, 7479738 Closed in the default model.
MAR06363 | deoxyadenosine [extracellular] + 2 Na+ [extracellular] → deoxyadenosine [cytosol] + 2 Na+ [cytosol] | several | - | SLC28A3 | 12856181 Closed in the default model.
MAR05040 | deoxycytidine [extracellular] + Na+ [extracellular] → deoxycytidine [cytosol] + Na+ [cytosol] | several | - | SLC28A1 | 12856181, 10772724
MAR06368 | deoxycytidine [cytosol] → deoxycytidine [extracellular] | several | - | SLC29A1 or SLC29A2 | 12838422, 12006583, 14747464, 16595656, 17187757, 17279066, 7479738 Closed in the default model.
MAR06364 | deoxycytidine [extracellular] + 2 Na+ [extracellular] → deoxycytidine [cytosol] + 2 Na+ [cytosol] | several | - | SLC28A3 | 12856181 Closed in the default model.
MAR08475 | deoxycytidine [cytosol] ⇌ deoxycytidine [mitochondria] | several | - | SLC29A1 or SLC29A2 | 12838422, 12006583, 14747464, 16595656, 17187757, 17279066, 7479738
MAR08476 | deoxycytidine [cytosol] ⇌ deoxycytidine [nucleus] | several | - | SLC29A1 or SLC29A2 | 12838422, 12006583, 14747464, 16595656, 17187757, 17279066, 7479738
MAR05041 | deoxyguanosine [extracellular] + Na+ [extracellular] → deoxyguanosine [cytosol] + Na+ [cytosol] | several | - | SLC28A2 | 12856181, 10772724 Closed in the default model.
MAR06366 | deoxyguanosine [cytosol] ⇌ deoxyguanosine [extracellular] | several | - | SLC29A1 or SLC29A2 | 12838422, 12006583, 14747464, 16595656, 17187757, 17279066, 7479738
MAR06359 | deoxyguanosine [extracellular] + 2 Na+ [extracellular] → deoxyguanosine [cytosol] + 2 Na+ [cytosol] | several | - | SLC28A3 | 12856181 Closed in the default model.
MAR04997 | deoxyguanosine [cytosol] → deoxyguanosine [mitochondria] | several | - | SLC29A1 or SLC29A2 | 12006583, 16595656, 17187757, 3566277
MAR05444 | ATP [cytosol] + H2O [cytosol] + S-glutathionyl-2-4-dinitrobenzene [cytosol] → ADP [cytosol] + H+ [cytosol] + Pi [cytosol] + S-glutathionyl-2-4-dinitrobenzene [extracellular] | several | - | ABCC5 | - Closed in the default model.
MAR05445 | ATP [cytosol] + H2O [cytosol] + S-glutathionyl-ethacrynic acid [cytosol] → ADP [cytosol] + H+ [cytosol] + Pi [cytosol] + S-glutathionyl-ethacrynic acid [extracellular] | several | - | ABCC5 | - Closed in the default model.
MAR05987 | Fe2+ [extracellular] + H+ [extracellular] → Fe2+ [cytosol] + H+ [cytosol] | several | - | SLC11A1 or SLC11A2 or SLC40A1 | 14530970
MAR09197 | Fe2+ [cytosol] → Fe2+ [extracellular] | several | - | SLC40A1 | -
MAR05420 | Fe2+ [cytosol] → Fe2+ [mitochondria] | several | - | SLC25A37 or SLC25A28 | -
Transport of Iron (Fe2+), Mitochondrial | Fe2+ [cytosol] + H+ [inner mitochondria] → Fe2+ [mitochondria] + H+ [mitochondria] | several | - | - | 10383398, 12755454 Closed in the default model.
MAR05989 | H+ [extracellular] + zinc [extracellular] → H+ [cytosol] + zinc [cytosol] | several | - | SLC7A6 or SLC39A14 or SLC11A2 or SLC39A8 or SLC39A5 or SLC39A6 or SLC39A3 or SLC39A1 or SLC39A4 or SLC39A2 or SLC39A10 | 14530970 Closed in the default model.
MAR06370 | zinc [cytosol] → zinc [extracellular] | several | - | SLC30A1 | 12748859 Closed in the default model.
MAR06059 | H+ [extracellular] + thiamin [extracellular] → H+ [cytosol] + thiamin [cytosol] | several | - | SLC19A2 or SLC19A3 | 14770311 Closed in the default model.
Transport of Thiamine | ATP [cytosol] + H2O [cytosol] + thiamin [cytosol] → ADP [cytosol] + H+ [cytosol] + Pi [cytosol] + thiamin [extracellular] | several | - | - | 10964259, 8254515 Closed in the default model.
Thiamine Transprot (Passive - Red Blood Cell) | thiamin [extracellular] → thiamin [cytosol] | several | - | - | 21749716 Closed in the default model.
Thiamine Transport in via Proton Antiport | H+ [cytosol] + thiamin [extracellular] ⇌ H+ [extracellular] + thiamin [cytosol] | several | - | SLC19A2 or SLC19A3 | -
MAR06109 | bilirubin [extracellular] + HCO3- [cytosol] + S-glutathionyl-2-4-dinitrobenzene [cytosol] → bilirubin [cytosol] + HCO3- [extracellular] + S-glutathionyl-2-4-dinitrobenzene [extracellular] | several | - | SLCO1A2 and SLCO1B3 | 14579113, 11076396 Closed in the default model.
MAR06110 | bilirubin [extracellular] + HCO3- [cytosol] + S-glutathionyl-ethacrynic acid [cytosol] → bilirubin [cytosol] + HCO3- [extracellular] + S-glutathionyl-ethacrynic acid [extracellular] | several | - | SLCO1A2 and SLCO1B3 | 14579113, 11076396 Closed in the default model.
MAR06185 | HCO3- [cytosol] + prostaglandin D2 [extracellular] + S-glutathionyl-2-4-dinitrobenzene [cytosol] → HCO3- [extracellular] + prostaglandin D2 [cytosol] + S-glutathionyl-2-4-dinitrobenzene [extracellular] | several | - | SLCO1B1 | 14579113, 11076396 Closed in the default model.
MAR06186 | HCO3- [cytosol] + prostaglandin D2 [extracellular] + S-glutathionyl-ethacrynic acid [cytosol] → HCO3- [extracellular] + prostaglandin D2 [cytosol] + S-glutathionyl-ethacrynic acid [extracellular] | several | - | SLCO1B1 | 14579113, 11076396 Closed in the default model.
MAR06200 | HCO3- [cytosol] + prostaglandin F2alpha [extracellular] + S-glutathionyl-2-4-dinitrobenzene [cytosol] → HCO3- [extracellular] + prostaglandin F2alpha [cytosol] + S-glutathionyl-2-4-dinitrobenzene [extracellular] | several | - | SLCO1B1 | 14579113, 11076396 Closed in the default model.
MAR06201 | HCO3- [cytosol] + prostaglandin F2alpha [extracellular] + S-glutathionyl-ethacrynic acid [cytosol] → HCO3- [extracellular] + prostaglandin F2alpha [cytosol] + S-glutathionyl-ethacrynic acid [extracellular] | several | - | SLCO1B1 | 14579113, 11076396 Closed in the default model.
MAR06354 | deoxyinosine [extracellular] + Na+ [extracellular] → deoxyinosine [cytosol] + Na+ [cytosol] | several | - | SLC28A2 or SLC28A3 | 12856181, 10772724
MAR06369 | deoxyinosine [cytosol] → deoxyinosine [extracellular] | several | - | SLC29A1 or SLC29A2 | 12838422, 12006583, 14747464, 16595656, 17187757, 17279066, 7479738 Closed in the default model.
MAR06365 | deoxyinosine [extracellular] + 2 Na+ [extracellular] → deoxyinosine [cytosol] + 2 Na+ [cytosol] | several | - | SLC28A3 | 12856181 Closed in the default model.
MAR06991 | nitrite [cytosol] ⇌ nitrite [extracellular] | several | - | - | -
Nitrite Dioxide Transport, Assumed Diffusion | H+ [extracellular] + nitrite [extracellular] → H+ [cytosol] + nitrite [cytosol] | several | - | - | - Closed in the default model.
MAR07629 | ATP [cytosol] + 2 Ca2+ [cytosol] + H2O [cytosol] → ADP [cytosol] + 2 Ca2+ [extracellular] + H+ [cytosol] + Pi [cytosol] | several | 3.6.3.8 | ATP2C1 or ATP2B4 or ATP2C2 or ATP2B3 or ATP2B1 or ATP2A3 or ATP2B2 or ATP2A2 or ATP2A1 | - Closed in the default model.
Na+/Ca2+-NH4+ Antiport | Ca2+ [extracellular] + 4 Na+ [cytosol] + NH4+ [extracellular] → Ca2+ [cytosol] + 4 Na+ [extracellular] + NH4+ [cytosol] | several | - | SLC24A1 or SLC24A2 | 10484410, 10662833, 11294880, 12379639, 14770312, 9478004 Closed in the default model.
MAR07630 | Ca2+ [cytosol] + 3 Na+ [extracellular] → Ca2+ [extracellular] + 3 Na+ [cytosol] | several | - | SLC8A3 or SLC8A2 or SLC8A1 | - Closed in the default model.
Calcium (Ca+2) Transport via Diffusion (Extracellular to Cytosol) | Ca2+ [extracellular] → Ca2+ [cytosol] | several | - | - | 21749716 Closed in the default model.
MAR07631 | Ca2+ [cytosol] + K+ [cytosol] + 4 Na+ [extracellular] → Ca2+ [extracellular] + K+ [extracellular] + 4 Na+ [cytosol] | several | - | SLC24A1 or SLC24A4 or SLC24A2 or SLC24A3 or SLC24A5 | - Closed in the default model.
MAR07632 | Ca2+ [cytosol] + 4 Na+ [extracellular] + NH3 [cytosol] → Ca2+ [extracellular] + 4 Na+ [cytosol] + NH3 [extracellular] | several | - | SLC24A1 or SLC24A2 | - Closed in the default model.
Ca ATPase | ATP [cytosol] + Ca2+ [cytosol] + H2O [cytosol] → ADP [cytosol] + Ca2+ [extracellular] + H+ [extracellular] + Pi [cytosol] | several | 3.6.3.6 | ATP2B4 or ATP2B3 or ATP2B1 or ATP2B2 | 7876199, 8396145 Closed in the default model.
Transport of Homocarnosine | Ca2+ [cytosol] + H+ [extracellular] + homocarnosine [cytosol] → Ca2+ [extracellular] + H+ [cytosol] + homocarnosine [extracellular] | several | - | - | 24514908 Closed in the default model.
MAR07639 | D-aspartate [extracellular] + H+ [extracellular] + K+ [cytosol] + 3 Na+ [extracellular] → D-aspartate [cytosol] + H+ [cytosol] + K+ [extracellular] + 3 Na+ [cytosol] | several | - | SLC1A3 or SLC1A6 or SLC1A1 or SLC1A2 or SLC1A7 | - Closed in the default model.
MAR07640 | D-aspartate [cytosol] ⇌ D-aspartate [peroxisome] | several | - | - | -
D-Aspartate Transport, Extracellular | D-aspartate [cytosol] ⇌ D-aspartate [extracellular] | several | - | - | -
MAR07650 | ATP [cytosol] + estradiol-17beta 3-glucuronide [cytosol] + H2O [cytosol] → ADP [cytosol] + estradiol-17beta 3-glucuronide [extracellular] + H+ [cytosol] + Pi [cytosol] | several | - | ABCC4 | -
MAR07651 | estradiol-17beta 3-glucuronide [extracellular] + HCO3- [cytosol] → estradiol-17beta 3-glucuronide [cytosol] + HCO3- [extracellular] | several | - | SLCO1A2 or SLCO4A1 or SLCO1B3 or SLCO1B1 or SLCO1C1 | -
MAR07649 | estradiol-17beta 3-glucuronide [cytosol] ⇌ estradiol-17beta 3-glucuronide [endoplasmic reticulum] | several | - | SLCO1A2 or SLCO4A1 or SLCO1B3 or SLCO1B1 or SLCO1C1 | -
17Beta-Estradiol 3-Glucosiduronic Acid Transport by ABCa8 | ATP [cytosol] + estradiol-17beta 3-glucuronide [extracellular] + H2O [cytosol] → ADP [cytosol] + estradiol-17beta 3-glucuronide [cytosol] + H+ [cytosol] + Pi [cytosol] | several | - | ABCA8 | - Closed in the default model.
MAR07666 | biotin [extracellular] + H+ [extracellular] → biotin [cytosol] + H+ [cytosol] | several | - | SLC16A1 | -
MAR07665 | biotin [cytosol] ⇌ biotin [nucleus] | several | - | - | -
Release of Biotin Across the Basolatral Membrane | biotin [cytosol] → biotin [extracellular] | several | - | - | 1953660, 21749321
MAR07667 | ATP [cytosol] + biotin [extracellular] + H2O [cytosol] + 2 Na+ [extracellular] → ADP [cytosol] + biotin [cytosol] + H+ [cytosol] + 2 Na+ [cytosol] + Pi [cytosol] | several | - | SLC5A6 | -
MAR09609 | biotin [extracellular] + 2 Na+ [extracellular] → biotin [cytosol] + 2 Na+ [cytosol] | several | - | SLC5A6 | -
Biotin Transport via Sodium Symport | ATP [cytosol] + biotin [extracellular] + H2O [cytosol] + Na+ [extracellular] → ADP [cytosol] + biotin [cytosol] + H+ [cytosol] + Na+ [cytosol] + Pi [cytosol] | several | - | SLC5A6 | 10329687, 10334869, 12646417, 15561972, 9516450
Biotin Uptake (Antiport) | biotin [extracellular] + H+ [cytosol] → biotin [cytosol] + H+ [extracellular] | several | - | SLC19A3 | 14770311, 15623830 Closed in the default model.
MAR08015 | vitamin D3 [cytosol] → vitamin D3 [extracellular] | several | - | - | -
MAR08076 | 2 HCO3- [cytosol] + Na+ [cytosol] → 2 HCO3- [extracellular] + Na+ [extracellular] | several | - | SLC4A7 or SLC4A4 or SLC4A9 or SLC4A5 | - Closed in the default model.
MAR08077 | 3 HCO3- [cytosol] + Na+ [cytosol] → 3 HCO3- [extracellular] + Na+ [extracellular] | several | - | SLC4A7 or SLC4A4 or SLC4A9 or SLC4A5 | - Closed in the default model.
MAR08364 | acetone [extracellular] + H+ [extracellular] → acetone [cytosol] + H+ [cytosol] | several | - | SLC16A7 or SLC16A3 or SLC16A1 | -
MAR08365 | acetone [cytosol] + H+ [inner mitochondria] → acetone [mitochondria] + H+ [mitochondria] | several | - | SLC16A1 | -
Free Diffusion | acetone [mitochondria] → acetone [extracellular] | several | - | - | 4358819
MAR08635 | bilirubin [extracellular] + HCO3- [cytosol] → bilirubin [cytosol] + HCO3- [extracellular] | several | - | SLCO1B1 | - Closed in the default model.
MAR08922 | 2 ATP [cytosol] + 2 H2O [cytosol] + 3 L-metanephrine [cytosol] → 2 ADP [cytosol] + 2 H+ [cytosol] + 3 L-metanephrine [extracellular] + 2 Pi [cytosol] | several | - | - | - Closed in the default model.
Transport of Metanephrine | L-metanephrine [extracellular] ⇌ L-metanephrine [cytosol] | several | - | - | 24870542
Metanephrine Secretion via Secretory Vesicle (ATP Driven) | ATP [cytosol] + H2O [cytosol] + L-metanephrine [cytosol] → ADP [cytosol] + H+ [cytosol] + L-metanephrine [extracellular] + Pi [cytosol] | several | 1.1.1.37 | - | - Closed in the default model.
MAR08923 | ATP [cytosol] + H2O [cytosol] + phylloquinone [extracellular] → ADP [cytosol] + H+ [cytosol] + phylloquinone [cytosol] + Pi [cytosol] | several | - | - | - Closed in the default model.
Transport of Vitamin K into Lymph | phylloquinone [cytosol] → phylloquinone [extracellular] | several | - | - | 18841274 Closed in the default model.
MAR08929 | D-proline [extracellular] + H+ [extracellular] → D-proline [cytosol] + H+ [cytosol] | several | - | SLC36A1 | - Closed in the default model.
D-Proline Transport, Extracellular | D-proline [cytosol] → D-proline [extracellular] | several | - | - | - Closed in the default model.
MAR08932 | HCO3- [cytosol] + prostaglandin D2 [extracellular] → HCO3- [extracellular] + prostaglandin D2 [cytosol] | several | - | SLCO2A1 | - Closed in the default model.
MAR09178 | etiocholanolone [cytosol] ⇌ etiocholanolone [extracellular] | several | - | - | -
MAR09180 | D-ornithine [cytosol] → D-ornithine [extracellular] | several | - | - | - Closed in the default model.
Transport of Ornithine, Extracellular Space | D-ornithine [cytosol] + H+ [extracellular] ⇌ D-ornithine [extracellular] + H+ [cytosol] | several | - | - | 12807890
MAR09195 | creatinine [cytosol] ⇌ creatinine [extracellular] | several | - | SLC22A2 | -
MAR09619 | creatinine [extracellular] + H+ [extracellular] → creatinine [cytosol] + H+ [cytosol] | several | - | SLC47A1 or SLC47A2 | - Closed in the default model.
MAR09649 | coproporphyrin I [cytosol] ⇌ coproporphyrin I [extracellular] | several | - | - | -
Transport by OATP1B Carriers into Extracellular Space | coproporphyrin I [extracellular] + HCO3- [cytosol] → coproporphyrin I [cytosol] + HCO3- [extracellular] | several | - | SLCO1B3 or SLCO1B1 | 26383540 Closed in the default model.
Transport by Atb Binding Cassette Transporter ABCc2 into Extracellular Space | ATP [cytosol] + coproporphyrin I [cytosol] + H2O [cytosol] → ADP [cytosol] + coproporphyrin I [extracellular] + H+ [cytosol] + Pi [cytosol] | several | 3.6.3.44 | ABCC2 | 19656454 Closed in the default model.
MAR09650 | coproporphyrin III [cytosol] ⇌ coproporphyrin III [extracellular] | several | - | - | -
Transport by OATP1B Carriers into Extracellular Space | coproporphyrin III [extracellular] + HCO3- [cytosol] → coproporphyrin III [cytosol] + HCO3- [extracellular] | several | 3.6.3.44 | SLCO1B3 or SLCO1B1 or SLCO2B1 | 26383540 Closed in the default model.
Transport by Atb Binding Cassette Transporter ABCc2 into Extracellular Space | ATP [cytosol] + coproporphyrin III [cytosol] + H2O [cytosol] → ADP [cytosol] + coproporphyrin III [extracellular] + H+ [cytosol] + Pi [cytosol] | several | - | ABCC2 or ABCB6 | 19656454, 25573285 Closed in the default model.
MAR02116 | vitamin D3 [cytosol] + H+ [inner mitochondria] → H+ [mitochondria] + vitamin D3 [mitochondria] | several | - | FOSL1 | - Closed in the default model.
Vitamin D3 Transport from Mitochondria | vitamin D3 [mitochondria] → vitamin D3 [cytosol] | several | - | - | - Closed in the default model.
Vitamin D3 Transport in Mitochondria | vitamin D3 [cytosol] → vitamin D3 [mitochondria] | several | - | - | - Closed in the default model.
MAR02127 | calcitriol [cytosol] ⇌ calcitriol [mitochondria] | several | - | - | -
MAR02141 | calcitriol + H+ + NADPH + O2 → calcitetrol + H2O + NADP+ | mitochondria | 1.14.13.126 | CYP24A1 | -
MAR04743 | 5-aminolevulinate [cytosol] → 5-aminolevulinate [mitochondria] | several | - | - | - Closed in the default model.
MAR06332 | ATP [mitochondria] + dADP [cytosol] → ATP [cytosol] + dADP [mitochondria] | several | - | SLC25A19 | 14598172
MAR07804 | dADP [mitochondria] + dCDP [cytosol] ⇌ dADP [cytosol] + dCDP [mitochondria] | several | - | SLC25A19 | -
MAR06335 | ADP [mitochondria] + dADP [cytosol] → ADP [cytosol] + dADP [mitochondria] | several | - | SLC25A19 | 14598172
MAR07806 | dADP [mitochondria] + dGDP [cytosol] ⇌ dADP [cytosol] + dGDP [mitochondria] | several | - | SLC25A19 | -
MAR07812 | dADP [cytosol] + dUDP [mitochondria] ⇌ dADP [mitochondria] + dUDP [cytosol] | several | - | SLC25A19 | -
MAR07820 | dADP [cytosol] + dTDP [mitochondria] ⇌ dADP [mitochondria] + dTDP [cytosol] | several | - | SLC25A19 | -
MAR07831 | dADP [mitochondria] + dUTP [cytosol] → dADP [cytosol] + dUTP [mitochondria] | several | - | SLC25A19 | -
MAR07838 | dADP [mitochondria] + dTTP [cytosol] → dADP [cytosol] + dTTP [mitochondria] | several | - | SLC25A19 | -
MAR07844 | dADP [mitochondria] + dCTP [cytosol] → dADP [cytosol] + dCTP [mitochondria] | several | - | SLC25A19 | -
MAR07847 | dADP [mitochondria] + dGTP [cytosol] → dADP [cytosol] + dGTP [mitochondria] | several | - | SLC25A19 | -
MAR07854 | dADP [mitochondria] + dATP [cytosol] → dADP [cytosol] + dATP [mitochondria] | several | - | SLC25A19 | -
MAR07808 | dTDP [cytosol] + dUDP [mitochondria] ⇌ dTDP [mitochondria] + dUDP [cytosol] | several | - | SLC25A19 | -
MAR07818 | dGDP [cytosol] + dTDP [mitochondria] ⇌ dGDP [mitochondria] + dTDP [cytosol] | several | - | SLC25A19 | -
MAR07810 | dGDP [cytosol] + dUDP [mitochondria] ⇌ dGDP [mitochondria] + dUDP [cytosol] | several | - | SLC25A19 | -
MAR07824 | dCDP [mitochondria] + dGDP [cytosol] ⇌ dCDP [cytosol] + dGDP [mitochondria] | several | - | SLC25A19 | -
MAR07814 | dCDP [cytosol] + dUDP [mitochondria] ⇌ dCDP [mitochondria] + dUDP [cytosol] | several | - | SLC25A19 | -
MAR07822 | dCDP [cytosol] + dTDP [mitochondria] ⇌ dCDP [mitochondria] + dTDP [cytosol] | several | - | SLC25A19 | -
MAR07830 | dATP [cytosol] + dCDP [mitochondria] → dATP [mitochondria] + dCDP [cytosol] | several | - | SLC25A19 | -
MAR07825 | ADP [mitochondria] + dCDP [cytosol] → ADP [cytosol] + dCDP [mitochondria] | several | - | SLC25A19 | -
MAR07832 | dCDP [mitochondria] + dUTP [cytosol] → dCDP [cytosol] + dUTP [mitochondria] | several | - | SLC25A19 | -
MAR07826 | ATP [mitochondria] + dCDP [cytosol] → ATP [cytosol] + dCDP [mitochondria] | several | - | SLC25A19 | -
MAR07840 | dCDP [mitochondria] + dTTP [cytosol] → dCDP [cytosol] + dTTP [mitochondria] | several | - | SLC25A19 | -
MAR07841 | dCDP [mitochondria] + dCTP [cytosol] → dCDP [cytosol] + dCTP [mitochondria] | several | - | SLC25A19 | -
MAR07852 | dCDP [mitochondria] + dGTP [cytosol] → dCDP [cytosol] + dGTP [mitochondria] | several | - | SLC25A19 | -
MAR07815 | ATP [mitochondria] + dTDP [cytosol] → ATP [cytosol] + dTDP [mitochondria] | several | - | SLC25A19 | -
MAR07827 | dTDP [mitochondria] + dUTP [cytosol] → dTDP [cytosol] + dUTP [mitochondria] | several | - | SLC25A19 | -
MAR07816 | ADP [mitochondria] + dTDP [cytosol] → ADP [cytosol] + dTDP [mitochondria] | several | - | SLC25A19 | -
MAR07836 | dTDP [mitochondria] + dTTP [cytosol] → dTDP [cytosol] + dTTP [mitochondria] | several | - | SLC25A19 | -
MAR07856 | dTDP [cytosol] → dTDP [nucleus] | several | - | - | - Closed in the default model.
MAR07848 | dATP [cytosol] + dTDP [mitochondria] → dATP [mitochondria] + dTDP [cytosol] | several | - | SLC25A19 | -
MAR07850 | dGTP [cytosol] + dTDP [mitochondria] → dGTP [mitochondria] + dTDP [cytosol] | several | - | SLC25A19 | -
MAR06334 | ATP [mitochondria] + dUDP [cytosol] → ATP [cytosol] + dUDP [mitochondria] | several | - | SLC25A19 | 14598172
MAR07828 | dUDP [mitochondria] + dUTP [cytosol] → dUDP [cytosol] + dUTP [mitochondria] | several | - | SLC25A19 | -
MAR06337 | ADP [mitochondria] + dUDP [cytosol] → ADP [cytosol] + dUDP [mitochondria] | several | - | SLC25A19 | 14598172
MAR07835 | dTTP [cytosol] + dUDP [mitochondria] → dTTP [mitochondria] + dUDP [cytosol] | several | - | SLC25A19 | -
MAR07858 | dUDP [cytosol] → dUDP [nucleus] | several | - | - | - Closed in the default model.
MAR07839 | dATP [cytosol] + dUDP [mitochondria] → dATP [mitochondria] + dUDP [cytosol] | several | - | SLC25A19 | -
MAR07842 | dCTP [cytosol] + dUDP [mitochondria] → dCTP [mitochondria] + dUDP [cytosol] | several | - | SLC25A19 | -
MAR07849 | dGTP [cytosol] + dUDP [mitochondria] → dGTP [mitochondria] + dUDP [cytosol] | several | - | SLC25A19 | -
MAR07829 | dGDP [mitochondria] + dUTP [cytosol] → dGDP [cytosol] + dUTP [mitochondria] | several | - | SLC25A19 | -
MAR06333 | ATP [mitochondria] + dGDP [cytosol] → ATP [cytosol] + dGDP [mitochondria] | several | - | SLC25A19 | 14598172
MAR07837 | dGDP [mitochondria] + dTTP [cytosol] → dGDP [cytosol] + dTTP [mitochondria] | several | - | SLC25A19 | -
MAR06336 | ADP [mitochondria] + dGDP [cytosol] → ADP [cytosol] + dGDP [mitochondria] | several | - | SLC25A19 | 14598172
MAR07843 | dCTP [cytosol] + dGDP [mitochondria] → dCTP [mitochondria] + dGDP [cytosol] | several | - | SLC25A19 | -
MAR07851 | dGDP [mitochondria] + dGTP [cytosol] → dGDP [cytosol] + dGTP [mitochondria] | several | - | SLC25A19 | -
MAR07853 | dATP [cytosol] + dGDP [mitochondria] → dATP [mitochondria] + dGDP [cytosol] | several | - | SLC25A19 | -
MAR09179 | D-ornithine [cytosol] ⇌ D-ornithine [peroxisome] | several | - | - | -
Transport of Ornithine, Peroxisomal | D-ornithine [peroxisome] + H+ [cytosol] → D-ornithine [cytosol] + H+ [peroxisome] | several | - | - | 12807890 Closed in the default model.
MAR05424 | N-acetylneuraminate [cytosol] ⇌ N-acetylneuraminate [nucleus] | several | - | - | -
MAR08828 | PI pool [cytosol] ⇌ PI pool [nucleus] | several | - | - | -
MAR08894 | GMP [cytosol] → GMP [nucleus] | several | - | - | - Closed in the default model.
MAR07196 | H+ [cytosol] + N-acetylneuraminate [cytosol] ⇌ H+ [lysosome] + N-acetylneuraminate [lysosome] | several | - | SLC17A5 | -
MAR07727 | GMP [cytosol] → GMP [lysosome] | several | - | - | - Closed in the default model.
MAR07331 | GMP [cytosol] ⇌ GMP [Golgi apparatus] | several | - | - | -
MAR07733 | GDP-L-fucose [cytosol] + GMP [Golgi apparatus] ⇌ GDP-L-fucose [Golgi apparatus] + GMP [cytosol] | several | - | SLC35C1 | -
MAR01672 | 7alpha-hydroxycholest-4-en-3-one [cytosol] → 7alpha-hydroxycholest-4-en-3-one [endoplasmic reticulum] | several | - | - | 12543708 Closed in the default model.
Active Transport | 7alpha-hydroxycholest-4-en-3-one [endoplasmic reticulum] + ATP [endoplasmic reticulum] + H2O [endoplasmic reticulum] → 7alpha-hydroxycholest-4-en-3-one [cytosol] + ADP [endoplasmic reticulum] + H+ [endoplasmic reticulum] + Pi [endoplasmic reticulum] | several | - | - | 12543708 Closed in the default model.
Transport of 7Alpha-Hydroxycholest-4-En-3-One, Active Transport | 7alpha-hydroxycholest-4-en-3-one [cytosol] + ATP [cytosol] + H2O [cytosol] → ADP [cytosol] + H+ [cytosol] + Pi [cytosol] + 7alpha-hydroxycholest-4-en-3-one [extracellular] | several | - | ABCB11 or ABCC3 or ABCC11 | 19498215 Closed in the default model.
Transport of 7Alpha-Hydroxycholest-4-En-3-One, Sodium Symport | 7alpha-hydroxycholest-4-en-3-one [cytosol] + Na+ [cytosol] → Na+ [extracellular] + 7alpha-hydroxycholest-4-en-3-one [extracellular] | several | - | SLC10A1 | 19498215 Closed in the default model.
MAR05203 | apoB100 [cytosol] → apoB100 [endoplasmic reticulum] | several | - | - | 12006608 Closed in the default model.
MAR05211 | apoE [cytosol] → apoE [endoplasmic reticulum] | several | - | - | 12006608 Closed in the default model.
MAR09177 | etiocholanolone [cytosol] ⇌ etiocholanolone [endoplasmic reticulum] | several | - | - | -
Transport of 3Alpha-Hydroxy-5Beta-Androstan-17-One, Endoplasmatic Reticulum | ATP [cytosol] + etiocholanolone [endoplasmic reticulum] + H2O [cytosol] → ADP [cytosol] + etiocholanolone [cytosol] + H+ [cytosol] + Pi [cytosol] | several | - | - | 15290871 Closed in the default model.
Transport of 3Alpha-Hydroxy-5Beta-Androstan-17-One, Extracellular | ATP [cytosol] + etiocholanolone [cytosol] + H2O [cytosol] → ADP [cytosol] + etiocholanolone [extracellular] + H+ [cytosol] + Pi [cytosol] | several | - | ABCB1 | 15290871
Transport of Pristanoyl Coenzyme A, Peroxisomal | Pristanoyl Coenzyme A [peroxisome] → Pristanoyl Coenzyme A [cytosol] | several | - | - | - Closed in the default model.
Transport of Pristanoylcoa from Cytosol to Peroxisomes. | ATP [cytosol] + H2O [cytosol] + Pristanoyl Coenzyme A [cytosol] → ADP [cytosol] + H+ [cytosol] + Pi [cytosol] + Pristanoyl Coenzyme A [peroxisome] | several | - | ABCD3 | 11356164
Phosphatidylserine Flippase | ATP [cytosol] + H2O [cytosol] + PS-LD pool [extracellular] → ADP [cytosol] + H+ [cytosol] + Pi [cytosol] + PS-LD pool [cytosol] | several | - | ATP8A1 or ATP10A | 10198212, 10856717, 11353404 Closed in the default model.
Phosphatidylserine Flippase | ATP [cytosol] + H2O [cytosol] + PS-LD pool [cytosol] → ADP [cytosol] + H+ [cytosol] + Pi [cytosol] + PS-LD pool [mitochondria] | several | - | ATP8A1 or ATP10A | 10198212, 10856717, 11353404
Transport of Phosphatidylserine | PS-LD pool [extracellular] ⇌ PS-LD pool [cytosol] | several | 2.7.8.8 | - | -
Phosphatidylserine Transport by ABCa1 | ATP [cytosol] + H2O [cytosol] + PS-LD pool [cytosol] → ADP [cytosol] + H+ [cytosol] + Pi [cytosol] + PS-LD pool [extracellular] | several | - | ABCA1 | - Closed in the default model.
Cholesterol Ester Transporter | cholesterol-ester pool [extracellular] ⇌ cholesterol-ester pool [cytosol] | several | - | - | 12840657
Transport of Cholesterol Ester | cholesterol-ester pool [cytosol] → cholesterol-ester pool [extracellular] | several | - | - | - Closed in the default model.
Free Diffusion | HCO3- [cytosol] → HCO3- [mitochondria] | several | - | - | 911815 Closed in the default model.
Release of B12 by SIMPle Diffusion | cobamide-coenzyme [cytosol] → cobamide-coenzyme [extracellular] | several | - | - | - Closed in the default model.
Transport of Adenosylcobalamin into the Intestine | cobamide-coenzyme [extracellular] → cobamide-coenzyme [cytosol] | several | - | CUBN and CBLIF and AMN | 19832808 Closed in the default model.
Transport of Glycylproline by the Apical Pept1 Amino Acid Transporters | H+ [extracellular] + Glycylproline [extracellular] → H+ [cytosol] + Glycylproline [cytosol] | several | - | SLC15A1 | 7858848, 14965252, 14977407, 10330047
Transport of Glycylproline | Glycylproline [cytosol] → Glycylproline [extracellular] | several | - | - | 24870542 Closed in the default model.
Transport of Leucylleucine by the Apical Pept1 Amino Acid Transporters | H+ [extracellular] + Leucylleucine [extracellular] → H+ [cytosol] + Leucylleucine [cytosol] | several | - | SLC15A1 | 7858848, 14965252, 14977407, 10330047
Transport of Leucylleucine, Reversible | Leucylleucine [cytosol] → Leucylleucine [extracellular] | several | - | - | 24870542 Closed in the default model.
Transport of Prolylglycine by the Apical Pept1 Amino Acid Transporters | H+ [extracellular] + L-Prolinylglycine [extracellular] → H+ [cytosol] + L-Prolinylglycine [cytosol] | several | - | SLC15A1 | 7858848, 14965252, 14977407, 10330047 Closed in the default model.
Transport of Prolylglycine | L-Prolinylglycine [cytosol] ⇌ L-Prolinylglycine [extracellular] | several | - | - | 24870542
Vitamin Transport by ABCa4 | ATP [cytosol] + H2O [cytosol] + retinal [extracellular] → ADP [cytosol] + H+ [cytosol] + Pi [cytosol] + retinal [cytosol] | several | - | ABCA4 | - Closed in the default model.
Transport of Retinal | retinal [cytosol] ⇌ retinal [extracellular] | several | - | - | 24870542
Transport of O-Propanoylcarnitine | Na+ [cytosol] + O-propanoylcarnitine [cytosol] → Na+ [extracellular] + O-propanoylcarnitine [extracellular] | several | - | SLC22A5 | -
Transport of O-Propanoylcarnitine | O-propanoylcarnitine [extracellular] → O-propanoylcarnitine [cytosol] | several | - | - | - Closed in the default model.
Transport of O-Propanoylcarnitine, Sodium Symport | O-propanoylcarnitine [cytosol] → O-propanoylcarnitine [extracellular] | several | - | - | - Closed in the default model.
Transport of 6Z,9Z-Octadecadienoylcarnitine | (6Z,9Z)-octadecadienoylcarnitine [cytosol] + Na+ [cytosol] → Na+ [extracellular] + (6Z,9Z)-octadecadienoylcarnitine [extracellular] | several | - | SLC22A5 | -
Transport of 6Z,9Z-Octadecadienoylcarnitine | (6Z,9Z)-octadecadienoylcarnitine [extracellular] ⇌ (6Z,9Z)-octadecadienoylcarnitine [cytosol] | several | - | - | -
Transport of L-Oleoylcarnitine | Na+ [cytosol] + octadecenoylcarnitine(5) [cytosol] → Na+ [extracellular] + octadecenoylcarnitine(5) [extracellular] | several | - | SLC22A5 | -
Transport of L-Oleoylcarnitine | octadecenoylcarnitine(5) [extracellular] ⇌ octadecenoylcarnitine(5) [cytosol] | several | - | - | -
Transport of O-Octadecanoyl-R-Carnitine | Na+ [cytosol] + stearoylcarnitine [cytosol] → Na+ [extracellular] + stearoylcarnitine [extracellular] | several | - | SLC22A5 | -
Transport of O-Octadecanoyl-R-Carnitine | stearoylcarnitine [extracellular] ⇌ stearoylcarnitine [cytosol] | several | - | - | -
Transport of Palmitoleoyl-Carnitine | Na+ [cytosol] + palmitoleoyl-carnitine [cytosol] → Na+ [extracellular] + palmitoleoyl-carnitine [extracellular] | several | - | SLC22A5 | -
Transport of Palmitoleoyl-Carnitine | palmitoleoyl-carnitine [extracellular] ⇌ palmitoleoyl-carnitine [cytosol] | several | - | - | -
Transport of Elaidic Carnitine, Sodium Symport | (9E)-octadecenoylcarnitine [cytosol] + Na+ [cytosol] → Na+ [extracellular] + (9E)-octadecenoylcarnitine [extracellular] | several | 3.1.1.4 | - | - Closed in the default model.

Subsystem: Transport reactions